Pathway: ABC transporters - Streptococcus salivarius NCTC 8618
KEGG pathway strs02010
Organism: Streptococcus salivarius NCTC 8618 (Prokaryotes > Bacteria > Bacilli > Streptococcus)
The steps and any description are KEGG's general ones. This genome's genes are matched to them by orthology.
Class: Environmental Information Processing > Membrane transport

The ATP-binding cassette (ABC) transporters form one of the largest known protein families, and are widespread in bacteria, archaea, and eukaryotes. They couple ATP hydrolysis to active transport of a wide variety of substrates such as ions, sugars, lipids, sterols, peptides, proteins, and drugs. The structure of a prokaryotic ABC transporter usually consists of three components; typically two integral membrane proteins each having six transmembrane segments, two peripheral proteins that bind and hydrolyze ATP, and a periplasmic (or lipoprotein) substrate-binding protein. Many of the genes for the three components form operons as in fact observed in many bacterial and archaeal genomes. On the other hand, in a typical eukaryotic ABC transporter, the membrane spanning protein and the ATP-binding protein are fused, forming a multi-domain protein with the membrane-spanning domain (MSD) and the nucleotide-binding domain (NBD).

Interactions and regulation (reference wiring, genes placed by orthology)
- Key: -> activation, -| inhibition, => induced expression, =| repressed expression, --- binding, -+- dissociation, ..> indirect effect, -/- lost interaction, ... state change.
- Orthophosphate is linked to the complex of SSAL8618_05440 [pstB] + SSAL8618_05445 [pstA] + SSAL8618_05450 [pstC] + SSAL8618_05455 [pstS] (relation type not given)
- L-Glutamine is linked to the complex of SSAL8618_07665 [glnQ] + SSAL8618_07660 [glnH] (relation type not given)
- L-Aspartate/L-Glutamate/L-Glutamine is linked to the complex of SSAL8618_04915 [peb1A] + SSAL8618_04905 [peb1B]/SSAL8618_04910 [peb1B] + SSAL8618_04920 [peb1C] (relation type not given)
- Spermidine/Putrescine is linked to the complex of SSAL8618_07805 [potA] + SSAL8618_07800 [potB] + SSAL8618_07795 [potC] + SSAL8618_07790 [potD] (relation type not given)
- L-Cystine is linked to the complex of SSAL8618_08490 [tcyC] + SSAL8618_05545 [tcyB]/SSAL8618_08495 [tcyB] + SSAL8618_01690 [tcyA]/SSAL8618_05550 [tcyA]/SSAL8618_08500 [tcyA] (relation type not given)
- L-Cystine is linked to the complex of SSAL8618_06750 [tcyN] + SSAL8618_06755 [tcyM] + SSAL8618_06760 [tcyL] + SSAL8618_06765 [tcyK] (relation type not given)
- L-Arginine/L-Lysine/L-Histidine is linked to the complex of SSAL8618_07615 [artP]/SSAL8618_07625 [artP]/SSAL8618_07630 [artP] + SSAL8618_03185 [artQ] + glnQ (relation type not given)
- Maltose/Maltodextrin is linked to SSAL8618_05370 [msmX] (relation type not given)
- Betaine/Choline/L-Proline is linked to the complex of SSAL8618_05700 [opuA] + SSAL8618_05695 [opuC] (relation type not given)
- Galactose oligosaccharide/Cyclomaltodextrin/Maltodextrin is linked to the complex of SSAL8618_05370 [msmX] + SSAL8618_05375 [ganQ] + SSAL8618_05380 [ganP] + SSAL8618_05385 [cycB] (relation type not given)
- L-Lysine is linked to the complex of SSAL8618_01225 [lysY] + SSAL8618_01230 [lysX1] (relation type not given)
- L-Valine/L-Leucine/L-Isoleucine is linked to the complex of SSAL8618_01980 [livF] + SSAL8618_01975 [livG] + SSAL8618_01970 [livM] + SSAL8618_01965 [livH] + SSAL8618_01960 [livK] (relation type not given)
- Bacitracin is linked to the complex of SSAL8618_06580 [braD] + SSAL8618_06575 [braE] (relation type not given)
- Melibiose/Raffinose/Isomaltotriose is linked to SSAL8618_05370 [msmX] (relation type not given)
- Mannitol/D-Sorbitol is linked to SSAL8618_05370 [msmX] (relation type not given)
- D-Methionine is linked to the complex of SSAL8618_01705 [metN] + SSAL8618_01710 [metI] + SSAL8618_01695 [metQ] (relation type not given)
- Sucrose/Maltose/alpha,alpha-Trehalose is linked to SSAL8618_05370 [msmX] (relation type not given)
- Oligopeptide is linked to the complex of SSAL8618_07440 [oppF] + SSAL8618_07445 [oppD] + SSAL8618_07450 [oppC] + SSAL8618_07455 [oppB] + SSAL8618_07460 [oppA]/SSAL8618_07465 [oppA]/SSAL8618_09305 [oppA] (relation type not given)
- Cellobiose is linked to SSAL8618_05370 [msmX] (relation type not given)
- alpha-1,5-L-Arabinobiose/alpha-1,5-L-Arabinotriose/alpha-1,5-L-Arabinotetraose is linked to SSAL8618_05370 [msmX] (relation type not given)
- Chitobiose is linked to SSAL8618_05370 [msmX] (relation type not given)
- D-Glucose/D-Mannose is linked to SSAL8618_05370 [msmX] (relation type not given)
- Adenosine/Inosine/Uridine is linked to the complex of SSAL8618_06050 [bmpA] + SSAL8618_06035 [nupC] + SSAL8618_06045 [nupA] + SSAL8618_06040 [nupB] (relation type not given)
- Zinc cation is linked to the complex of SSAL8618_01300 [znuC] + SSAL8618_01305 [znuB] + SSAL8618_05940 [znuA] (relation type not given)
- Manganese/Zinc cation is linked to the complex of SSAL8618_04135 [psaB] + SSAL8618_04130 [psaC] + SSAL8618_04125 [psaA] (relation type not given)
- Biotin is linked to SSAL8618_03945 [bioY] (relation type not given)
- Biotin is linked to the complex of SSAL8618_01735 [ecfT]/SSAL8618_10105 [ecfT] + SSAL8618_10115 [ecfA1] + SSAL8618_03945 [bioY] + cbiO (relation type not given)

Genes
- SSAL8618_00860: nisG [K20492]
- SSAL8618_00865: lantibiotic ABC transporter permease [K20491]
- SSAL8618_00870: lantibiotic ABC transporter ATP-binding protein [K20490]
- SSAL8618_01225: ABC transporter [K17076]
- SSAL8618_01230: glutamine ABC transporter substrate-binding protein [K17073, K17074]
- SSAL8618_01300: zinc ABC transporter ATP-binding protein [K09817; EC 7.2.2.20]
- SSAL8618_01305: zinc ABC transporter permease [K09816]
- SSAL8618_01445: ABC transporter ATP-binding protein [K11050]
- SSAL8618_01450: multidrug ABC transporter permease [K11051]
- SSAL8618_01675: peptide ABC transporter ATP-binding protein [K20344]
- SSAL8618_01690: amino acid ABC transporter substrate-binding protein [K02424]
- SSAL8618_01695: O-sialoglycoprotein endopeptidase [K02073]
- SSAL8618_01705: methionine ABC transporter ATP-binding protein [K02071]
- SSAL8618_01710: methionine ABC transporter permease [K02072]
- SSAL8618_01735: cobalt ABC transporter permease [K16785]
- SSAL8618_01960: branched-chain amino acid ABC transporter substrate-binding protein [K01999]
- SSAL8618_01965: ABC transporter permease [K01997]
- SSAL8618_01970: branched-chain amino acid ABC transporter permease [K01998]
- SSAL8618_01975: branched-chain amino acid ABC transporter ATP-binding protein [K01995]
- SSAL8618_01980: amino acid ABC transporter ATPase [K01996]
- SSAL8618_02320: multidrug ABC transporter ATP-binding protein [K18887]
- SSAL8618_02325: ABC transporter [K18888]
- SSAL8618_02865: multidrug ABC transporter ATP-binding protein [K18887]
- SSAL8618_02870: multidrug ABC transporter ATPase [K18888]
- SSAL8618_03185: glutamine ABC transporter permease [K17077]
- glnQ (SSAL8618_03190): glutamine ABC transporter ATP-binding protein [K23060; EC 7.4.2.1]
- SSAL8618_03945: biotin synthase [K03523]
- SSAL8618_04125: manganese ABC transporter substrate-binding protein [K19971]
- SSAL8618_04130: manganese ABC transporter substrate-binding protein [K19972]
- SSAL8618_04135: manganese ABC transporter ATP-binding protein [K10830; EC 7.2.2.5]
- SSAL8618_04905: glutamine ABC transporter permease [K10040]
- SSAL8618_04910: glutamine ABC transporter permease [K10040]
- SSAL8618_04915: glutamine ABC transporter substrate-binding protein [K10039]
- SSAL8618_04920: ABC transporter [K10041; EC 7.4.2.1]
- SSAL8618_04990: cell division protein FtsE [K09812]
- SSAL8618_04995: cell division protein FtsX [K09811]
- SSAL8618_05370: sugar ABC transporter ATP-binding protein [K10112; EC 7.5.2.-]
- SSAL8618_05375: sugar ABC transporter permease [K15772]
- SSAL8618_05380: sugar ABC transporter permease [K15771]
- SSAL8618_05385: sugar ABC transporter substrate-binding protein [K15770]
- SSAL8618_05440: phosphate ABC transporter ATP-binding protein [K02036; EC 7.3.2.1]
- SSAL8618_05445: phosphate ABC transporter permease [K02038]
- SSAL8618_05450: phosphate ABC transporter permease [K02037]
- SSAL8618_05455: phosphate-binding protein [K02040]
- SSAL8618_05545: amino acid ABC transporter permease [K10009]
- SSAL8618_05550: ABC transporter substrate-binding protein [K02424]
- SSAL8618_05695: glycine/betaine ABC transporter permease [K05845, K05846]
- SSAL8618_05700: glycine/betaine ABC transporter ATP-binding protein [K05847; EC 7.6.2.9]
- SSAL8618_05790: nisG [K20492]
- SSAL8618_05795: lantibiotic ABC transporter permease [K20491]
- SSAL8618_05800: lantibiotic ABC transporter ATP-binding protein [K20490]
- SSAL8618_05940: zinc ABC transporter substrate-binding protein [K09815]
- SSAL8618_06035: sugar ABC transporter permease [K23536]
- SSAL8618_06040: branched-chain amino acid ABC transporter permease [K23535]
- SSAL8618_06045: heme ABC transporter ATP-binding protein [K23537]
- SSAL8618_06050: membrane protein [K07335]
- SSAL8618_06170: sugar ABC transporter ATP-binding protein [K18888]
- SSAL8618_06175: multidrug ABC transporter ATP-binding protein [K18887]
- SSAL8618_06575: peptide ABC transporter permease [K19084]
- SSAL8618_06580: bacteriocin ABC transporter ATP-binding protein [K19083]
- SSAL8618_06750: amino acid ABC transporter ATP-binding protein [K16960; EC 7.4.2.1]
- SSAL8618_06755: amino acid ABC transporter permease [K16959]
- SSAL8618_06760: amino acid ABC transporter permease [K16958]
- SSAL8618_06765: amino acid ABC transporter substrate-binding protein [K16957]
- SSAL8618_07265: ABC transporter [K18888]
- SSAL8618_07270: ABC transporter [K18887]
- SSAL8618_07440: peptide ABC transporter ATP-binding protein [K10823]
- SSAL8618_07445: oligopeptide transport ATP-binding protein AmiE [K15583]
- SSAL8618_07450: peptide ABC transporter permease [K15582]
- SSAL8618_07455: peptide ABC transporter permease [K15581]
- SSAL8618_07460: peptide ABC transporter ATP-binding protein [K15580]
- SSAL8618_07465: peptide ABC transporter ATP-binding protein [K15580]
- SSAL8618_07615: amino acid ABC transporter substrate-binding protein [K23059]
- SSAL8618_07625: amino acid ABC transporter substrate-binding protein [K23059]
- SSAL8618_07630: amino acid ABC transporter substrate-binding protein [K23059]
- SSAL8618_07660: amino acid ABC transporter permease [K10036, K10037]
- SSAL8618_07665: peptide ABC transporter ATP-binding protein [K10038; EC 7.4.2.1]
- SSAL8618_07790: spermidine/putrescine ABC transporter substrate-binding protein [K11069]
- SSAL8618_07795: spermidine/purescine ABC transporter permease [K11070]
- SSAL8618_07800: spermidine/putrescine ABC transporter permease [K11071]
- SSAL8618_07805: spermidine/putrescine ABC transporter ATP-binding protein [K11072; EC 7.6.2.11]
- SSAL8618_08490: amino acid ABC transporter ATP-binding protein [K10010; EC 7.4.2.1]
- SSAL8618_08495: amino acid ABC transporter permease [K10009]
- SSAL8618_08500: amino acid ABC transporter substrate-binding protein [K02424]
- SSAL8618_08615: multidrug ABC transporter ATP-binding protein [K18890]
- SSAL8618_08620: multidrug ABC transporter ATP-binding protein [K18889]
- SSAL8618_09305: peptide ABC transporter ATP-binding protein [K15580]
- SSAL8618_10105: cobalt ABC transporter permease [K16785]
- cbiO (SSAL8618_10110): cobalt transporter ATP-binding subunit [K16787; EC 7.-.-.-]
- SSAL8618_10115: Energy-coupling factor transporter ATP-binding protein EcfA1 [K16786; EC 7.-.-.-]

Compounds on the reference map, across all species
Orthophosphate; L-Glutamate; D-Glucose; Heme; Manganese; Glycine; Zinc cation; L-Alanine; L-Lysine; L-Aspartate; Glutathione; Sulfate; L-Arginine; L-Glutamine; L-Serine; Copper; L-Ornithine; L-Phenylalanine; Urea; Nitrite; Sucrose; sn-Glycerol 3-phosphate; D-Fructose; Oligopeptide; Dipeptide; Choline; Glycerol; Biotin; D-Ribose; L-Leucine; Putrescine; L-Histidine; myo-Inositol; N-Acetyl-D-glucosamine; L-Proline; L-Amino acid; D-Mannose; Cobalt ion; D-Xylose; L-Valine; Cellobiose; L-Threonine; Maltose; Adenosine; Lactose; Nitrate; Taurine; Riboflavin; L-Arabinose; HCO3-; Nickel; Inosine; Uridine; Spermidine; Thiosulfate; Deoxyguanosine; D-Galacturonate; Lipopolysaccharide; Thiamine; Xylitol; Guanosine; Mannitol; L-Isoleucine; 5-Aminolevulinate; Pectate; Cytidine; Carnitine; L-Cystine; Raffinose; Erythritol; Deoxyuridine; Deoxyadenosine; Betaine; D-Sorbitol; D-Methionine; Phospholipid; Deoxycytidine; Choline sulfate; Cyclomaltodextrin; alpha,alpha-Trehalose; Orthophosphoric monoester; Hydroxyproline; Inositol 1-phosphate; 4-Trimethylammoniobutanoate; 4-Amino-5-hydroxymethyl-2-methylpyrimidine; Sodium cation; Cyanate; D-Allose; Phthalate; Xylobiose; Bacitracin; Chitobiose; Nopaline; D-Rhamnose; Xanthosine; Lipoprotein; Maltotriose; Maltodextrin; Oleandomycin; Isomaltotriose; Digalacturonate; 2-Aminoethylphosphonate; Galactose oligosaccharide; Methyl beta-D-galactoside; (E)-4-(Trimethylammonio)but-2-enoate; Octopine; Ciprofloxacin; Melibiose; Deoxyinosine; Vitamin B12; Fe(III)hydroxamate; Fe(III)dicitrate; Fe-enterobactin; Molybdate; Norfloxacin; Capsular polysaccharide; Lipo-oligosaccharide; Teichoic acid; Hemine; Sparfloxacin; Moxifloxacin; Polymyxin B; Colistin sulfate; Fe2+; Fe3+; Alkanesulfonate; Coelichelin; AI-2; Mannopine; Nickel(2+); N-Formyl-4-amino-5-aminomethyl-2-methylpyrimidine; alpha-1,5-L-Arabinobiose; alpha-1,5-L-Arabinotriose; alpha-1,5-L-Arabinotetraose; Aldotetraouronic acid; Tungstate; D-Galactofuranose; S-Methyl-L-cysteine; Maltotetraose
